AGORA2 Escherichia coli KTE20: Ascorbate and aldarate metabolism
Organism: Escherichia coli KTE20
8 reactions and 10 genes.

1. 2-Dehydro-3-deoxy-L-arabinonate hydro-lyase (2DDPENTHL), EC 4.2.1.43
   2-Dehydro-3-deoxy-L-pentonate => 2,5-Dioxopentanoate + H2O  (cytosol)
   Genes: WE7_RS20695 or WP_000048190.1
   MetaNetX MNXR7131

2. L-ascorbate 6-phosphate lactonase (ASCBPL), EC 3.1.1.-
   L-ascorbate-6-phosphate + H2O => 3-keto-L-gulonate-6-phosphate + H+  (cytosol)
   Genes: WE7_RS08640
   MetaNetX MNXR68413

3. galactarate dehydratase (GALCTD), EC 4.2.1.42
   D-Galactarate => 5-Dehydro-4-deoxy-D-glucarate + H2O  (cytosol)
   Genes: WE7_RS14815 or (WP_000699453.1 or WE7_RS20755)
   MetaNetX MNXR2498

4. 5-dehydro-4-deoxyglucarate aldolase (GLCRAL), EC 4.1.2.20
   5-Dehydro-4-deoxy-D-glucarate => 2-Hydroxy-3-oxopropanoate + Pyruvate  (cytosol)
   Genes: WE7_RS14825
   MetaNetX MNXR2674

5. 2-dehydro-3-deoxyglucarate aldolase (EC 4.1.2.20) (2DH3DGLCA)
   2-Hydroxy-3-oxopropanoate + Pyruvate <=> 2-Dehydro-3-deoxy-D-glucarate  (cytosol)
   Genes: WE7_RS14825
   MetaNetX MNXR6097

6. glucarate dehydratase (GLCRD), EC 4.2.1.40
   D-glucarate(2-) => 5-Dehydro-4-deoxy-D-glucarate + H2O  (cytosol)
   Genes: WE7_RS17135 or WP_000098243.1
   MetaNetX MNXR2675

7. D-glucarate hydro-lyase (GLCRHL), EC 4.2.1.40
   D-glucarate(2-) => 2-Dehydro-3-deoxy-D-glucarate + H2O  (cytosol)
   Genes: WE7_RS17135 or WP_000098243.1
   MetaNetX MNXR17798

8. L-Gulono-1,4-lactone lactonohydrolase (LGCN14LACH)
   L-gulono-1,4-lactone + H2O <=> L-gulonate + H+  (cytosol)
   Genes: WP_000635534.1